Others in Acinetobacter baumannii NIPH 1669
Subsystem of AGORA2 Acinetobacter baumannii NIPH 1669, a genome-scale metabolic model of Acinetobacter baumannii NIPH 1669, version 2.01. It holds 4 reactions and 8 genes.

reaction | equation | compartment | EC | gene rule | PMID
MALDC: Malonate decarboxylase | Malonate + H+ => Acetate + CO2 | cytosol | 4.1.1.89 | F983_RS14530 and unknown gene and F983_RS14520 and F983_RS14510 and F983_RS14515 and unknown genes | -
PRODTHLOX: NADPH protein-disulfide oxidoreductase | NADP+ + Protein dithiol <=> H+ + NADPH + Protein disulfide | cytosol | - | F983_RS04775 | -
TCBO: Tricarballylate oxidase | Ubiquinone-8 + Tricarballylate => cis-Aconitate + Ubiquinol-8 | cytosol | - | F983_RS18615 and F983_RS18620 | -
TRDOXOX: Peptide-methionine thioredoxin-disulfide S-oxidoreductase | H2O + Peptide-L-methionine + Oxidized thioredoxin <=> Peptide-L-methionine (R)-S-oxide + Reduced thioredoxin | cytosol | - | F983_RS14305 | -